Path2Models BMID000000140524: Steroid degradation
Organism: Chitinophaga pinensis (strain ATCC 43595 / DSM 2588 / NCIB 11800 / UQM 2034)
6 reactions and 1 gene.
The model assigns no subsystems; reactions are grouped by the KEGG pathway of their KEGG reaction, so a group may be only a fragment of its pathway. Arrows are two-way because the pipeline did not curate directions.

- H2O + 3-Hydroxy-5,9,17-trioxo-4,5:9,10-disecoandrosta-1(10),2-dien-4-oate <=> H(+) + 2-Hydroxy-cis-hex-2,4-dienoate + 9,17-dioxo-1,2,3,4,10,19-hexanorandrostan-5-oate in the intracellular. 4,5:9,10-diseco-3-hydroxy-5,9,17-trioxoandrosta-1(10),2-diene-4-oate hydrolase ( (2Z,4Z)-2-hydroxyhexa-2,4-dienoate-forming) (EC 3.7.1.17), no gene assigned.
- H(+) + 3-Hydroxy-5,9,17-trioxo-4,5:9,10-disecoandrosta-1(10),2-dien-4-oate <=> 3,4-dihydroxy-9,10-secoandrosta-1,3,5(10)-triene-9,17-dione + dioxygen in the intracellular. 3,4-Dihydroxy-9,10-secoandrosta-1,3,5(10)-triene-9,17-dione:oxygen 4,5-oxidoreductase (decyclizing) (EC 1.13.11.25), no gene assigned.
- H(+) + H2O + 3,4-dihydroxy-9,10-secoandrosta-1,3,5(10)-triene-9,17-dione + flavin mononucleotide <=> FMNH2 + dioxygen + 3-hydroxy-9,10-secoandrosta-1,3,5(10)-triene-9,17-dione in the intracellular. 3-hydroxy-9,10-secoandrosta-1,3,5(10)-triene-9,17-dione,FMNH2:oxygen oxidoreductase (EC 1.14.14.12), no gene assigned.
- 3-hydroxy-9,10-secoandrosta-1,3,5(10)-triene-9,17-dione <=> 9alpha-hydroxyandrosta-1,4-diene-3,17-dione in the intracellular. R09885, no gene assigned.
- H2O + 9alpha-hydroxyandrosta-1,4-diene-3,17-dione + NAD(+) <=> H(+) + NADH(2-) + androsta-1,4-diene-3,17-dione + dioxygen in the intracellular. androsta-1,4-diene-3,17-dione,NADH:oxygen oxidoreductase (9alpha-hydroxylating) (EC 1.14.13.142), encoded by MetaCyc_GHYR_385_MONOMER.
- androstenedione + an oxidized electron acceptor <=> AH2 + androsta-1,4-diene-3,17-dione in the intracellular. androstenedione:acceptor Delta1-oxidoreductase (EC 1.3.99.4), no gene assigned.